Glyoxylate and dicarboxylate metabolism in an organism or community that the file does not name
Subsystem of 1496.3138.PATRIC.KEGGprot.bhi (csbl/cdifficile_diet_interactions), a genome-scale metabolic model of an organism or community that the file does not name. It holds 8 reactions and 19 genes.
The model file names no subsystems; reactions are grouped by the subsystem or pathway that their identifiers have in BiGG, VMH, KEGG or MetaCyc, so a group may be only a fragment of its pathway.
Gene identifiers with a prefix, such as cdc:CD196_3397, appear to be sequence matches in KEGG and can belong to other species.

1. Phosphoglycolate Phosphatase, Glyoxysomal, EC 3.1.3.18
   2-Phosphoglycolate + H2O → Glycolate + Phosphate  (cytosol)
   Genes: cdc:CD196_3397 or cdc:CD196_2412

2. (S)-2-Hydroxy-Acid Oxidase, EC 1.1.3.15
   O2 + Glycolate → H2O2 + Glyoxalate  (cytosol)
   Genes: cdf:CD630_11730 or bts:Btus_1991 or drt:Dret_2012

3. 2-Keto-4-Hydroxyglutaric Aldolase, EC 4.1.3.16, 4.1.3.42
   4-Hydroxy-2-oxoglutarate ⇌ Pyruvate + Glyoxalate  (cytosol)
   Genes: cdc:CD196_3441

4. Aminomethyltransferase, EC 1.4.4.2, 1.8.1.4, 2.1.2.10
   NAD + Glycine + Tetrahydrofolate ⇌ NADH + CO2 + NH3 + 5-10-Methylenetetrahydrofolate  (cytosol)
   Genes: cdc:CD196_1581 or dsl:Dacsa_3563 or cdc:CD196_0669 or cdf:CD630_07290 or cdc:CD196_0040 or cdf:CD630_16570

5. Nad+ Oxidoreductase, EC 1.17.1.9, 1.2.1.2
   NAD + Formate → NADH + CO2  (cytosol)
   Genes: soh:D1869_01445 or colw:A3Q33_18170 or laqu:R2C4_16760 or pab:PAB2442 or tos:Theos_1375

6. CAT, EC 1.11.1.21, 1.11.1.6
   2 H2O2 → 2 H2O + O2  (cytosol)
   Genes: rsa:RSal33209_0845

7. (R)-Glycerate:NADP+ oxidoreductase, EC 1.1.1.60
   NADP + Glycerate ⇌ NADPH + H+ + Tartronate semialdehyde  (cytosol)
   Genes: cdc:CD196_2655

8. 2-Hydroxy-3-Oxopropionate Reductase, EC 1.1.1.60
   NAD + Glycerate ⇌ NADH + H+ + Tartronate semialdehyde  (cytosol)
   Genes: cdc:CD196_2655

Genes: cdc:CD196_3397, cdc:CD196_2412, cdf:CD630_11730, bts:Btus_1991, drt:Dret_2012, cdc:CD196_1581, dsl:Dacsa_3563, cdc:CD196_0669, cdf:CD630_07290, cdc:CD196_0040, cdf:CD630_16570, soh:D1869_01445, colw:A3Q33_18170, laqu:R2C4_16760, pab:PAB2442, tos:Theos_1375, rsa:RSal33209_0845, cdc:CD196_3441, cdc:CD196_2655